Synthesis and degradation of ketone bodies in Oceanobacillus iheyensis HTE831
Subsystem of KBase model GCF_000011245.1, a genome-scale metabolic model of Oceanobacillus iheyensis HTE831. It holds 4 reactions and 8 genes.
The model file names no subsystems; reactions are grouped by the subsystem or pathway that their identifiers have in BiGG, VMH, KEGG or MetaCyc, so a group may be only a fragment of its pathway.

- NAD + (R)-3-Hydroxybutanoate ⇌ NADH + H+ + Acetoacetate in the cytosol. (R)-3-Hydroxybutanoate:NAD+ oxidoreductase (EC 1.1.1.30), encoded by OB_RS11360 and OB_RS13470 and OB_RS16850. KEGG R01361.
- Succinyl-CoA + Acetoacetate ⇌ Succinate + Acetoacetyl-CoA in the cytosol. succinyl-CoA:acetoacetate CoA-transferase (EC 2.8.3.5), encoded by OB_RS13480 and OB_RS13485. KEGG R00410.
- H2O + Acetyl-CoA + Acetoacetyl-CoA → CoA + H+ + HMG-CoA in the cytosol. acetyl-CoA:acetoacetyl-CoA C-acetyltransferase (thioester-hydrolysing, carboxymethyl-forming) (EC 2.3.3.10, 4.1.3.5), encoded by OB_RS11555. KEGG R01978.
- HMG-CoA ⇌ Acetyl-CoA + Acetoacetate in the cytosol. (S)-3-hydroxy-3-methylglutaryl-CoA acetoacetate-lyase (acetyl-CoA-forming) (EC 4.1.3.4), encoded by OB_RS07030 and OB_RS16460. KEGG R01360.